Pathway: Fatty acid metabolism - Herbiconiux salviae
KEGG pathway hea01212
Organism: Herbiconiux salviae (Prokaryotes > Bacteria > Actinomycetota > Herbiconiux)
The steps and any description are KEGG's general ones. This genome's genes are matched to them by orthology.
Class: Pathway map

beta-Oxidation (module M00087, partly present):
Step 1: Palmitoyl-CoA => trans-Hexadec-2-enoyl-CoA. Palmitoyl-CoA + FAD <=> trans-Hexadec-2-enoyl-CoA + FADH2 (R01279, EC 1.3.3.6). Catalysed by acyl-CoA oxidase: HL652_00355.
Step 2: trans-Hexadec-2-enoyl-CoA <=> (S)-3-Hydroxyhexadecanoyl-CoA. Reaction R04738. No gene is listed for this step.
Step 3: (S)-3-Hydroxyhexadecanoyl-CoA <=> 3-Oxopalmitoyl-CoA. Reaction R04737. No gene is listed for this step.
Step 4: 3-Oxopalmitoyl-CoA <=> Tetradecanoyl-CoA + Acetyl-CoA. Tetradecanoyl-CoA + Acetyl-CoA <=> CoA + 3-Oxopalmitoyl-CoA (R03991, EC 2.3.1.16). Catalysed by acetyl-CoA acyltransferase: HL652_08380.
Step 5: Tetradecanoyl-CoA => trans-Tetradec-2-enoyl-CoA. Tetradecanoyl-CoA + FAD <=> trans-Tetradec-2-enoyl-CoA + FADH2 (R03990, EC 1.3.3.6). Catalysed by acyl-CoA oxidase: HL652_00355.
Step 6: trans-Tetradec-2-enoyl-CoA <=> (S)-3-Hydroxytetradecanoyl-CoA. Reaction R04740. No gene is listed for this step.
Step 7: (S)-3-Hydroxytetradecanoyl-CoA <=> 3-Oxotetradecanoyl-CoA. Reaction R04739. No gene is listed for this step.
Step 8: 3-Oxotetradecanoyl-CoA <=> Lauroyl-CoA + Acetyl-CoA. Lauroyl-CoA + Acetyl-CoA <=> CoA + 3-Oxotetradecanoyl-CoA (R03858, EC 2.3.1.16). Catalysed by acetyl-CoA acyltransferase: HL652_08380.
Step 9: Lauroyl-CoA => 2-trans-Dodecenoyl-CoA. Lauroyl-CoA + FAD <=> 2-trans-Dodecenoyl-CoA + FADH2 (R03857, EC 1.3.3.6). Catalysed by acyl-CoA oxidase: HL652_00355.
Step 10: 2-trans-Dodecenoyl-CoA <=> (S)-3-Hydroxydodecanoyl-CoA. Reaction R04170. No gene is listed for this step.
Step 11: (S)-3-Hydroxydodecanoyl-CoA <=> 3-Oxododecanoyl-CoA. Reaction R04741. No gene is listed for this step.
Step 12: 3-Oxododecanoyl-CoA <=> Decanoyl-CoA + Acetyl-CoA. Decanoyl-CoA + Acetyl-CoA <=> CoA + 3-Oxododecanoyl-CoA (R04742, EC 2.3.1.16). Catalysed by acetyl-CoA acyltransferase: HL652_08380.
Step 13: Decanoyl-CoA => trans-Dec-2-enoyl-CoA. Decanoyl-CoA + FAD <=> trans-Dec-2-enoyl-CoA + FADH2 (R04754, EC 1.3.3.6). Catalysed by acyl-CoA oxidase: HL652_00355.
Step 14: trans-Dec-2-enoyl-CoA <=> (S)-Hydroxydecanoyl-CoA. Reaction R04744. No gene is listed for this step.
Step 15: (S)-Hydroxydecanoyl-CoA <=> 3-Oxodecanoyl-CoA. Reaction R04743. No gene is listed for this step.
Step 16: 3-Oxodecanoyl-CoA <=> Octanoyl-CoA + Acetyl-CoA. Octanoyl-CoA + Acetyl-CoA <=> CoA + 3-Oxodecanoyl-CoA (R03778, EC 2.3.1.16). Catalysed by acetyl-CoA acyltransferase: HL652_08380.
Step 17: Octanoyl-CoA => trans-Oct-2-enoyl-CoA. Octanoyl-CoA + FAD <=> trans-Oct-2-enoyl-CoA + FADH2 (R03777, EC 1.3.3.6). Catalysed by acyl-CoA oxidase: HL652_00355.
Step 18: trans-Oct-2-enoyl-CoA <=> (S)-3-Hydroxyoctanoyl-CoA. Reaction R04746. No gene is listed for this step.
Step 19: (S)-3-Hydroxyoctanoyl-CoA <=> 3-Oxooctanoyl-CoA. Reaction R04745. No gene is listed for this step.
Step 20: 3-Oxooctanoyl-CoA <=> Hexanoyl-CoA + Acetyl-CoA. Hexanoyl-CoA + Acetyl-CoA <=> CoA + 3-Oxooctanoyl-CoA (R04747, EC 2.3.1.16). Catalysed by acetyl-CoA acyltransferase: HL652_08380.
Step 21: Hexanoyl-CoA => trans-Hex-2-enoyl-CoA. Hexanoyl-CoA + FAD <=> trans-Hex-2-enoyl-CoA + FADH2 (R04751, EC 1.3.3.6). Catalysed by acyl-CoA oxidase: HL652_00355.
Step 22: trans-Hex-2-enoyl-CoA <=> (S)-Hydroxyhexanoyl-CoA. Reaction R04749. No gene is listed for this step.
Step 23: (S)-Hydroxyhexanoyl-CoA <=> 3-Oxohexanoyl-CoA. Reaction R04748. No gene is listed for this step.
Step 24: 3-Oxohexanoyl-CoA <=> Butanoyl-CoA + Acetyl-CoA. Acetyl-CoA + Butanoyl-CoA <=> CoA + 3-Oxohexanoyl-CoA (R01177, EC 2.3.1.16, 2.3.1.9). Catalysed by acetyl-CoA C-acetyltransferase: HL652_14535, HL652_21215; acetyl-CoA acyltransferase: HL652_08380.
Step 25: Butanoyl-CoA <=> Crotonoyl-CoA. Butanoyl-CoA + FAD <=> FADH2 + Crotonoyl-CoA (R01175, EC 1.3.3.6). Catalysed by acyl-CoA oxidase: HL652_00355.
Step 26: Crotonoyl-CoA <=> (S)-3-Hydroxybutanoyl-CoA. Reaction R03026. No gene is listed for this step.
Step 27: (S)-3-Hydroxybutanoyl-CoA <=> Acetoacetyl-CoA. Reaction R01975. No gene is listed for this step.
Step 28: Acetoacetyl-CoA <=> Acetyl-CoA. 2 Acetyl-CoA <=> CoA + Acetoacetyl-CoA (R00238, EC 2.3.1.16, 2.3.1.9). Catalysed by acetyl-CoA C-acetyltransferase: HL652_14535, HL652_21215; acetyl-CoA acyltransferase: HL652_08380.

Fatty acid biosynthesis, initiation (module M00082, partly present):
Step 1: Acetyl-CoA => Malonyl-CoA. ATP + Acetyl-CoA + HCO3- <=> ADP + Orthophosphate + Malonyl-CoA (R00742, EC 6.4.1.2). Catalysed by acetyl-CoA/propionyl-CoA/long-chain acyl-CoA carboxylase, biotin carboxylase, biotin carboxyl carrier protein: HL652_13060.
Step 2: Malonyl-CoA => Malonyl-[acyl-carrier protein]. Malonyl-CoA + Acyl-carrier protein <=> CoA + Malonyl-[acyl-carrier protein] (R01626, EC 2.3.1.39). Catalysed by [acyl-carrier-protein] S-malonyltransferase: HL652_08625.
Step 3: From the substrate of step 1: Acetyl-CoA => Acetyl-[acyl-carrier protein]. Reaction R01624. No gene is listed for this step.
Step 4: Acetyl-[acyl-carrier protein] + Malonyl-[acyl-carrier protein] => Acetoacetyl-[acp]. Acetyl-[acyl-carrier protein] + Malonyl-[acyl-carrier protein] <=> Acetoacetyl-[acp] + CO2 + Acyl-carrier protein (R04355, EC 2.3.1.179). Catalysed by 3-oxoacyl-[acyl-carrier-protein] synthase II: HL652_08640.
  Alternative to steps 3-4: Acetyl-CoA + Malonyl-[acyl-carrier protein] => Acetoacetyl-[acp]. Acetyl-CoA + Malonyl-[acyl-carrier protein] <=> Acetoacetyl-[acp] + CoA + CO2 (R10707, EC 2.3.1.180). Catalysed by 3-oxoacyl-[acyl-carrier-protein] synthase III: HL652_08630.

Further reactions:
  Acetoacetyl-[acp] => (3R)-3-Hydroxybutanoyl-[acyl-carrier protein]. (3R)-3-Hydroxybutanoyl-[acyl-carrier protein] + NADP+ <=> Acetoacetyl-[acp] + NADPH + H+ (R04533, EC 1.1.1.100). Catalysed by 3-oxoacyl-[acyl-carrier protein] reductase: HL652_00920, HL652_03045, HL652_16380, HL652_17040, HL652_17150, fabG (HL652_21210), HL652_21335.
  But-2-enoyl-[acyl-carrier protein] => Butyryl-[acp]. Butyryl-[acp] + NADP+ <=> But-2-enoyl-[acyl-carrier protein] + NADPH + H+ (R04430, EC 1.3.1.104). Catalysed by enoyl-[acyl-carrier protein] reductase III: HL652_11045.
  Butyryl-[acp] + Malonyl-[acyl-carrier protein] => 3-Oxohexanoyl-[acp]. Butyryl-[acp] + Malonyl-[acyl-carrier protein] <=> 3-Oxohexanoyl-[acp] + CO2 + Acyl-carrier protein (R04952, EC 2.3.1.179). Catalysed by 3-oxoacyl-[acyl-carrier-protein] synthase II: HL652_08640.
  3-Oxohexanoyl-[acp] => (3R)-3-Hydroxyhexanoyl-[acyl-carrier protein]. (3R)-3-Hydroxyhexanoyl-[acyl-carrier protein] + NADP+ <=> 3-Oxohexanoyl-[acp] + NADPH + H+ (R04953, EC 1.1.1.100). Catalysed by 3-oxoacyl-[acyl-carrier protein] reductase: HL652_00920, HL652_03045, HL652_16380, HL652_17040, HL652_17150, fabG, HL652_21335.
  trans-Hex-2-enoyl-[acp] => Hexanoyl-[acp]. Hexanoyl-[acp] + NADP+ <=> trans-Hex-2-enoyl-[acp] + NADPH + H+ (R04956, EC 1.3.1.104). Catalysed by enoyl-[acyl-carrier protein] reductase III: HL652_11045.
  Hexanoyl-[acp] + Malonyl-[acyl-carrier protein] => 3-Oxooctanoyl-[acp]. Hexanoyl-[acp] + Malonyl-[acyl-carrier protein] <=> 3-Oxooctanoyl-[acp] + CO2 + Acyl-carrier protein (R04957, EC 2.3.1.179). Catalysed by 3-oxoacyl-[acyl-carrier-protein] synthase II: HL652_08640.
  3-Oxooctanoyl-[acp] => (3R)-3-Hydroxyoctanoyl-[acyl-carrier protein]. (3R)-3-Hydroxyoctanoyl-[acyl-carrier protein] + NADP+ <=> 3-Oxooctanoyl-[acp] + NADPH + H+ (R04536, EC 1.1.1.100). Catalysed by 3-oxoacyl-[acyl-carrier protein] reductase: HL652_00920, HL652_03045, HL652_16380, HL652_17040, HL652_17150, fabG, HL652_21335.
  trans-Oct-2-enoyl-[acp] => Octanoyl-[acp]. Octanoyl-[acp] + NADP+ <=> trans-Oct-2-enoyl-[acp] + NADPH + H+ (R04959, EC 1.3.1.104). Catalysed by enoyl-[acyl-carrier protein] reductase III: HL652_11045.
  Octanoyl-[acp] + Malonyl-[acyl-carrier protein] => 3-Oxodecanoyl-[acp]. Octanoyl-[acp] + Malonyl-[acyl-carrier protein] <=> 3-Oxodecanoyl-[acp] + CO2 + Acyl-carrier protein (R04960, EC 2.3.1.179). Catalysed by 3-oxoacyl-[acyl-carrier-protein] synthase II: HL652_08640.
  3-Oxodecanoyl-[acp] => (3R)-3-Hydroxydecanoyl-[acyl-carrier protein]. (3R)-3-Hydroxydecanoyl-[acyl-carrier protein] + NADP+ <=> 3-Oxodecanoyl-[acp] + NADPH (R04534, EC 1.1.1.100). Catalysed by 3-oxoacyl-[acyl-carrier protein] reductase: HL652_00920, HL652_03045, HL652_16380, HL652_17040, HL652_17150, fabG, HL652_21335.
  trans-Dec-2-enoyl-[acp] => Decanoyl-[acp]. Decanoyl-[acp] + NADP+ <=> trans-Dec-2-enoyl-[acp] + NADPH + H+ (R04962, EC 1.3.1.104). Catalysed by enoyl-[acyl-carrier protein] reductase III: HL652_11045.
  Decanoyl-[acp] + Malonyl-[acyl-carrier protein] => 3-Oxododecanoyl-[acp]. Decanoyl-[acp] + Malonyl-[acyl-carrier protein] <=> 3-Oxododecanoyl-[acp] + CO2 + Acyl-carrier protein (R04963, EC 2.3.1.179). Catalysed by 3-oxoacyl-[acyl-carrier-protein] synthase II: HL652_08640.
  3-Oxododecanoyl-[acp] => (3R)-3-Hydroxydodecanoyl-[acyl-carrier protein]. (3R)-3-Hydroxydodecanoyl-[acyl-carrier protein] + NADP+ <=> 3-Oxododecanoyl-[acp] + NADPH + H+ (R04964, EC 1.1.1.100). Catalysed by 3-oxoacyl-[acyl-carrier protein] reductase: HL652_00920, HL652_03045, HL652_16380, HL652_17040, HL652_17150, fabG, HL652_21335.
  trans-Dodec-2-enoyl-[acp] => Dodecanoyl-[acyl-carrier protein]. Dodecanoyl-[acyl-carrier protein] + NADP+ <=> trans-Dodec-2-enoyl-[acp] + NADPH + H+ (R04725, EC 1.3.1.104). Catalysed by enoyl-[acyl-carrier protein] reductase III: HL652_11045.
  Dodecanoyl-[acyl-carrier protein] + Malonyl-[acyl-carrier protein] => 3-Oxotetradecanoyl-[acp]. Dodecanoyl-[acyl-carrier protein] + Malonyl-[acyl-carrier protein] <=> 3-Oxotetradecanoyl-[acp] + CO2 + Acyl-carrier protein (R04726, EC 2.3.1.179). Catalysed by 3-oxoacyl-[acyl-carrier-protein] synthase II: HL652_08640.
  3-Oxotetradecanoyl-[acp] => (3R)-3-Hydroxytetradecanoyl-[acyl-carrier protein]. (3R)-3-Hydroxytetradecanoyl-[acyl-carrier protein] + NADP+ <=> 3-Oxotetradecanoyl-[acp] + NADPH + H+ (R04566, EC 1.1.1.100). Catalysed by 3-oxoacyl-[acyl-carrier protein] reductase: HL652_00920, HL652_03045, HL652_16380, HL652_17040, HL652_17150, fabG, HL652_21335.
  trans-Tetradec-2-enoyl-[acp] => Tetradecanoyl-[acp]. Tetradecanoyl-[acp] + NADP+ <=> trans-Tetradec-2-enoyl-[acp] + NADPH + H+ (R04967, EC 1.3.1.104). Catalysed by enoyl-[acyl-carrier protein] reductase III: HL652_11045.
  Tetradecanoyl-[acp] + Malonyl-[acyl-carrier protein] => 3-Oxohexadecanoyl-[acp]. Tetradecanoyl-[acp] + Malonyl-[acyl-carrier protein] <=> 3-Oxohexadecanoyl-[acp] + CO2 + Acyl-carrier protein (R04968, EC 2.3.1.179). Catalysed by 3-oxoacyl-[acyl-carrier-protein] synthase II: HL652_08640.
  3-Oxohexadecanoyl-[acp] => (3R)-3-Hydroxypalmitoyl-[acyl-carrier protein]. (3R)-3-Hydroxypalmitoyl-[acyl-carrier protein] + NADP+ <=> 3-Oxohexadecanoyl-[acp] + NADPH + H+ (R04543, EC 1.1.1.100). Catalysed by 3-oxoacyl-[acyl-carrier protein] reductase: HL652_00920, HL652_03045, HL652_16380, HL652_17040, HL652_17150, fabG, HL652_21335.
  trans-Hexadec-2-enoyl-[acp] => Hexadecanoyl-[acp]. Hexadecanoyl-[acp] + NADP+ <=> trans-Hexadec-2-enoyl-[acp] + NADPH + H+ (R04970, EC 1.3.1.104). Catalysed by enoyl-[acyl-carrier protein] reductase III: HL652_11045.
  (6Z,9Z,12Z,15Z,18Z,21Z)-Tetracosahexaenoyl-CoA => (2E,6Z,9Z,12Z,15Z,18Z,21Z)-Tetracosaheptaenoyl-CoA. (6Z,9Z,12Z,15Z,18Z,21Z)-Tetracosahexaenoyl-CoA + Oxygen <=> (2E,6Z,9Z,12Z,15Z,18Z,21Z)-Tetracosaheptaenoyl-CoA + Hydrogen peroxide (R07934, EC 1.3.3.6). Catalysed by acyl-CoA oxidase: HL652_00355.
  (6Z,9Z,12Z,15Z,18Z)-Tetracosapentaenoyl-CoA => (2E,6Z,9Z,12Z,15Z,18Z)-Tetracosahexaenoyl-CoA. (6Z,9Z,12Z,15Z,18Z)-Tetracosapentaenoyl-CoA + Oxygen <=> (2E,6Z,9Z,12Z,15Z,18Z)-Tetracosahexaenoyl-CoA + Hydrogen peroxide (R07950, EC 1.3.3.6). Catalysed by acyl-CoA oxidase: HL652_00355.
  Hexadecanoic acid => Palmitoyl-CoA. ATP + Hexadecanoic acid + CoA <=> AMP + Palmitoyl-CoA + Diphosphate (R01280, EC 6.2.1.3). Catalysed by long-chain-fatty-acid---CoA ligase: HL652_03170, HL652_06525.
  Hexadecanoyl-[acp] => 3-Oxostearoyl-[acp]. Hexadecanoyl-[acp] + Malonyl-[acyl-carrier protein] <=> 3-Oxostearoyl-[acp] + Acyl-carrier protein + CO2 (R07762, EC 2.3.1.179). Catalysed by 3-oxoacyl-[acyl-carrier-protein] synthase II: HL652_08640.
  3-Oxostearoyl-[acp] => (3R)-3-Hydroxyoctadecanoyl-[acyl-carrier protein]. 3-Oxostearoyl-[acp] + NADPH + H+ <=> (3R)-3-Hydroxyoctadecanoyl-[acyl-carrier protein] + NADP+ (R07763, EC 1.1.1.100). Catalysed by 3-oxoacyl-[acyl-carrier protein] reductase: HL652_00920, HL652_03045, HL652_16380, HL652_17040, HL652_17150, fabG, HL652_21335.

Modules complete in this genome:
  beta-Oxidation, acyl-CoA synthesis (M00086)
